One subsystem of S65_minglc_871_04-11-2021 (andreas-wagner-uzh/community-assembly-2022), a genome-scale metabolic model of an organism or community that the file does not name: 7 reactions.
The model file names no subsystems; reactions are grouped by the subsystem or pathway that their identifiers have in BiGG, VMH, KEGG or MetaCyc, so a group may be only a fragment of its pathway.

1. rxn03644
   D-arabino-6-Phospho-hex-3-ulose <-> D-fructose-6-phosphate  (cytosol)

2. Methane,NADH:oxygen oxidoreductase (hydroxylating)
   NADH + O2 + H+ + Methane -> H2O + NAD + meoh  (cytosol)

3. Hydrogen:(acceptor) oxidoreductase
   H2 + Coenzyme F420 <-> Reduced coenzyme F420  (cytosol)

4. 5,10-Methylenetetrahydromethanopterin:coenzyme-F420 oxidoreductase
   H+ + Coenzyme F420 + 5,10-Methylenetetrahydromethanopterin <-> Reduced coenzyme F420 + 5,10-Methenyltetrahydromethanopterin  (cytosol)

5. hydrogen:N5,N10-methenyltetraydromethanopterin oxidoreductase
   H2 + 5,10-Methenyltetrahydromethanopterin <-> H+ + 5,10-Methylenetetrahydromethanopterin  (cytosol)

6. rxn07848
   NADP + 5,10-Methylenetetrahydromethanopterin -> NADPH + 5,10-Methenyltetrahydromethanopterin  (cytosol)

7. (R)-2-phospho-3-sulfolactate phosphohydrolase
   H2O + (2R)-Phosphosulfolactate <-> Phosphate + (2R)-3-Sulfolactate  (cytosol)

Subsystem: Methane metabolism